One subsystem of 879307.3 (emmamglass/Gardnerella_Pangenome), a genome-scale metabolic model of Gardnerella vaginalis 315-A: 3 reactions and 4 genes.
The model file names no subsystems; reactions are grouped by the subsystem or pathway that their identifiers have in BiGG, VMH, KEGG or MetaCyc, so a group may be only a fragment of its pathway.
Identifiers like gvg:HMPREF0421_20576 are KEGG genes, often of other species, which seem to stand in for this genome's matching genes.

1. D-fructose-6-phosphate D-erythrose-4-phosphate-lyase (adding phosphate, acetyl-phosphate-forming), EC 4.1.2.22
   6-O-phosphonato-beta-D-fructofuranose + Phosphate => Acetylphosphate + H2O + D-Erythrose4-phosphate  (cytosol)
   Genes: gvg:HMPREF0421_20576

2. Sedoheptulose 1,7-Bisphosphate D-Glyceraldehyde-3-Phosphate-Lyase, EC 4.1.2.-, 4.1.2.13
   Glycerone-phosphate + D-Erythrose4-phosphate <=> Sedoheptulose 1,7-bisphosphate  (cytosol)
   Genes: gvh:HMPREF9231_1338

3. Transketolase, Putative, EC 2.2.1.1
   D-fructose-6-phosphate + Glyceraldehyde3-phosphate <=> D-Xylulose5-phosphate + D-Erythrose4-phosphate  (cytosol)
   Genes: apv:Apar_0129 or gvh:HMPREF9231_0780

Subsystem: Carbon fixation in photosynthetic organisms